Fatty acid oxidation in Acinetobacter radioresistens NIPH 2130
Subsystem of AGORA 1.03 Acinetobacter radioresistens NIPH 2130, a genome-scale metabolic model of Acinetobacter radioresistens NIPH 2130. It holds 9 reactions and 13 genes.

- Acetyl-CoA + Butanoyl-CoA <=> 3-Oxohexanoyl-CoA + Coenzyme A in the cytosol. acetyl-CoA C-acyltransferase (butanoyl-CoA) (r) (EC 2.3.1.16, 2.3.1.9), encoded by (g.31202.CDS.511 or g.31202.CDS.2849 or g.31202.CDS.1432 or g.31202.CDS.1556) or (g.31202.CDS.421 or g.31202.CDS.1958 or g.31202.CDS.1998 or g.31202.CDS.511 or g.31202.CDS.1556 or g.31202.CDS.1432 or g.31202.CDS.1957).
- Acetyl-CoA + Hexanoyl-CoA (n-C6:0CoA) <=> 3-Oxooctanoyl-CoA + Coenzyme A in the cytosol. acetyl-CoA C-acyltransferase (hexanoyl-CoA) (r) (EC 2.3.1.9), encoded by g.31202.CDS.1432 or g.31202.CDS.1556 or g.31202.CDS.511 or g.31202.CDS.2849.
- Acetyl-CoA + Octanoyl-CoA (n-C8:0CoA) <=> 3-Oxodecanoyl-CoA + Coenzyme A in the cytosol. acetyl-CoA C-acyltransferase (octanoyl-CoA) (r) (EC 2.3.1.16, 2.3.1.9), encoded by g.31202.CDS.1432 or g.31202.CDS.1556 or g.31202.CDS.511 or g.31202.CDS.2849.
- Acetyl-CoA + Decanoyl-CoA (n-C10:0CoA) <=> 3-Oxododecanoyl-CoA + Coenzyme A in the cytosol. acetyl-CoA C-acyltransferase (decanoyl-CoA) (r) (EC 2.3.1.9), encoded by g.31202.CDS.2849 or g.31202.CDS.511 or g.31202.CDS.1556 or g.31202.CDS.1432.
- Acetyl-CoA + Dodecanoyl-CoA (n-C12:0CoA) <=> 3-Oxotetradecanoyl-CoA + Coenzyme A in the cytosol. acetyl-CoA C-acyltransferase (dodecanoyl-CoA) (r) (EC 2.3.1.16, 2.3.1.9), encoded by g.31202.CDS.2849 or g.31202.CDS.511 or g.31202.CDS.1556 or g.31202.CDS.1432.
- Acetyl-CoA + Tetradecanoyl-CoA (n-C14:0CoA) <=> 3-oxopalmitoyl-CoA(4-) + Coenzyme A in the cytosol. acetyl-CoA C-acyltransferase (tetradecanoyl-CoA) (r) (EC 2.3.1.155, 2.3.1.16, 2.3.1.9), encoded by g.31202.CDS.2849 or g.31202.CDS.511 or g.31202.CDS.1556 or g.31202.CDS.1432.
- Water + Octanoyl-ACP (n-C8:0ACP) => acyl carrier protein + proton + octanoate (n-C8:0) in the cytosol. fatty-acyl-ACP hydrolase (EC 3.1.2.21), encoded by g.31202.CDS.756 or g.31202.CDS.2323.
- acyl carrier protein + Acetyl-CoA <=> Acetyl-ACP + Coenzyme A in the cytosol. Acetyl Coenzyme A Acp Transacylase (EC 2.3.1.-, 2.3.1.179, 2.3.1.180), encoded by unknown gene and g.31202.CDS.2458.
- acyl carrier protein + Malonyl-CoA <=> Coenzyme A + Malonyl-[acyl-carrier protein] in the cytosol. Malonyl Coenzyme A-Acp Transacylase (EC 2.3.1.-, 2.3.1.0, 2.3.1.39), encoded by g.31202.CDS.2367 or g.31202.CDS.2627.

Genes: g.31202.CDS.511, g.31202.CDS.2849, g.31202.CDS.1432, g.31202.CDS.1556, g.31202.CDS.421, g.31202.CDS.1958, g.31202.CDS.1998, g.31202.CDS.1957, g.31202.CDS.2458, g.31202.CDS.756, g.31202.CDS.2323, g.31202.CDS.2367, g.31202.CDS.2627